AGORA2 Enterococcus faecalis B4969: Glyoxylate and dicarboxylate metabolism
Organism: Enterococcus faecalis B4969
3 reactions and 2 genes.

reaction | equation | compartment | EC | gene rule | PMID
Phosphoglycolate Phosphatase | 2-phosphonatoglycolate(3-) + H2O → glycolate + phosphate | cytosol | 3.1.3.18 | SQS_RS20445 | -
tartronate semialdehyde reductase irreversible | 2-Hydroxy-3-oxopropanoate + H+ + NADH → D-glycerate + NAD+ | cytosol | - | SQS_RS20135 | -
tartronate semialdehyde reductase, NADP | 2-Hydroxy-3-oxopropanoate + H+ + NADPH ⇌ D-glycerate + NADP+ | cytosol | 1.1.1.60 | SQS_RS20135 | -

Genes: SQS_RS20445, SQS_RS20135